A KEGG organism pathway
Organism: Alteromonas stellipolaris LMG 21856 (Prokaryotes > Bacteria > other Gammaproteobacteria > Alteromonas)
The steps and any description are KEGG's general ones. This genome's genes are matched to them by orthology.

[Reaction sequence 1]
Step 1: 3-Dehydroshikimate => 3,4-Dihydroxybenzoate. 3-Dehydroshikimate <=> 3,4-Dihydroxybenzoate + H2O (R01627, EC 4.2.1.118). Catalysed by 3-dehydroshikimate dehydratase: AOR13_246.
Step 2: 3,4-Dihydroxybenzoate => (3,4-Dihydroxybenzoyl)adenylate. ATP + 3,4-Dihydroxybenzoate <=> Diphosphate + (3,4-Dihydroxybenzoyl)adenylate (R12576, EC 6.2.1.62). Catalysed by 3,4-dihydroxybenzoate---[aryl-carrier protein] ligase: AOR13_248.
Step 3: (3,4-Dihydroxybenzoyl)adenylate => 3,4-Dihydroxybenzoyl-[aryl-carrier protein]. (3,4-Dihydroxybenzoyl)adenylate + Aryl-carrier protein <=> AMP + 3,4-Dihydroxybenzoyl-[aryl-carrier protein] (R12577, EC 6.2.1.62). Catalysed by 3,4-dihydroxybenzoate---[aryl-carrier protein] ligase: AOR13_248.
Step 4: New starting compound: Spermidine + Citrate => N-Citryl-spermidine. Spermidine + Citrate + ATP <=> N-Citryl-spermidine + AMP + Diphosphate (R12596, EC 6.3.2.-). Catalysed by spermidine-citrate ligase: AOR13_250.
Step 5: N-Citryl-spermidine => N8,N'8-Citryl-bis(spermidine). N-Citryl-spermidine + Spermidine + ATP <=> N8,N'8-Citryl-bis(spermidine) + AMP + Diphosphate (R12598, EC 6.3.2.-). Catalysed by 3,4-dihydroxybenzoyl-citryl-spermidine/N-citryl-spermidine--spermidine ligase: AOR13_249.
Step 6: N8,N'8-Citryl-bis(spermidine) => N1-(3,4-Dihydroxybenzoyl)-N8,N'8-citryl-bis(spermidine). N8,N'8-Citryl-bis(spermidine) + 3,4-Dihydroxybenzoyl-[aryl-carrier protein] <=> N1-(3,4-Dihydroxybenzoyl)-N8,N'8-citryl-bis(spermidine) + Aryl-carrier protein (R12600). Catalysed by petrobactin synthase: AOR13_247.
Step 7: From the product of step 4: N-Citryl-spermidine + 3,4-Dihydroxybenzoyl-[aryl-carrier protein] => N1-(3,4-Dihydroxybenzoyl)-N8-citryl spermidine. N-Citryl-spermidine + 3,4-Dihydroxybenzoyl-[aryl-carrier protein] <=> N1-(3,4-Dihydroxybenzoyl)-N8-citryl spermidine + Aryl-carrier protein (R12597). Catalysed by petrobactin synthase: AOR13_247.
Step 8: N1-(3,4-Dihydroxybenzoyl)-N8-citryl spermidine => N1-(3,4-Dihydroxybenzoyl)-N8,N'8-citryl-bis(spermidine). N1-(3,4-Dihydroxybenzoyl)-N8-citryl spermidine + Spermidine + ATP <=> N1-(3,4-Dihydroxybenzoyl)-N8,N'8-citryl-bis(spermidine) + AMP + Diphosphate (R12599, EC 6.3.2.-). Catalysed by 3,4-dihydroxybenzoyl-citryl-spermidine/N-citryl-spermidine--spermidine ligase: AOR13_249.
Step 9: N1-(3,4-Dihydroxybenzoyl)-N8,N'8-citryl-bis(spermidine) => Petrobactin. N1-(3,4-Dihydroxybenzoyl)-N8,N'8-citryl-bis(spermidine) + 3,4-Dihydroxybenzoyl-[aryl-carrier protein] <=> Petrobactin + Aryl-carrier protein (R12601). Catalysed by petrobactin synthase: AOR13_247.

Name of this pathway: Biosynthesis of various siderophores - Alteromonas stellipolaris LMG 21856
KEGG pathway asp00975
Class: Metabolism > Biosynthesis of other secondary metabolites
